L-phenylalanine degradation II (anaerobic) in an organism or community that the file does not name
Subsystem of BP (cumbof/muODE), a genome-scale metabolic model of an organism or community that the file does not name. It holds 11 reactions and 2 genes.

reaction | equation | compartment | EC | gene rule | PMID
rxn00260_c0: L-Aspartate:2-oxoglutarate aminotransferase | 2-Oxoglutarate + L-Aspartate <=> L-Glutamate + Oxaloacetate | cytosol | 2.6.1.1, 2.6.1.57, 2.6.1.27 | ABXX02000001_1_366 or ABXX02000001_1_416 | -
rxn00483_c0: L-Tryptophan:2-oxoglutarate aminotransferase | 2-Oxoglutarate + L-Tryptophan <=> L-Glutamate + Indolepyruvate | cytosol | 2.6.1.1, 2.6.1.57, 2.6.1.27 | ABXX02000001_1_366 or ABXX02000001_1_416 | -
rxn00493_c0: L-Phenylalanine:2-oxoglutarate aminotransferase | 2-Oxoglutarate + L-Phenylalanine <=> L-Glutamate + Phenylpyruvate | cytosol | 2.6.1.1, 2.6.1.57, 2.6.1.27 | ABXX02000001_1_366 or ABXX02000001_1_416 | -
rxn00527_c0: L-Tyrosine:2-oxoglutarate aminotransferase | 2-Oxoglutarate + L-Tyrosine <=> L-Glutamate + p-hydroxyphenylpyruvate | cytosol | 2.6.1.1, 2.6.1.57, 2.6.1.27 | ABXX02000001_1_366 or ABXX02000001_1_416 | -
rxn00647_c0: L-Cysteine:2-oxoglutarate aminotransferase | 2-Oxoglutarate + L-Cysteine <=> L-Glutamate + Mercaptopyruvate | cytosol | 2.6.1.1, 2.6.1.57, 2.6.1.27 | ABXX02000001_1_366 or ABXX02000001_1_416 | -
rxn01757_c0: L-Cysteate:2-oxoglutarate aminotransferase | 2-Oxoglutarate + L-Cysteate <=> L-Glutamate + 3-Sulfopyruvate | cytosol | 2.6.1.1, 2.6.1.57, 2.6.1.27 | ABXX02000001_1_366 or ABXX02000001_1_416 | -
rxn01906_c0: 3-Sulfino-L-alanine:2-oxoglutarate aminotransferase | 2-Oxoglutarate + 3-Sulfinoalanine <=> L-Glutamate + 3-Sulfinopyruvate | cytosol | 2.6.1.1, 2.6.1.57, 2.6.1.27 | ABXX02000001_1_366 or ABXX02000001_1_416 | -
rxn01947_c0: 5-Hydroxy-L-tryptophan:2-oxoglutarate aminotransferase | 2-Oxoglutarate + 5-Hydroxy-L-tryptophan <=> L-Glutamate + 5-Hydroxyindolepyruvate | cytosol | 2.6.1.1, 2.6.1.57, 2.6.1.27 | ABXX02000001_1_366 or ABXX02000001_1_416 | -
rxn05108_c0: 2-keto-4-methylthiobutyrate transamination | L-Glutamate + 4-methylthio 2-oxobutyrate <=> 2-Oxoglutarate + L-Methionine | cytosol | 2.6.1.1, 2.6.1.57, 2.6.1.27 | ABXX02000001_1_366 or ABXX02000001_1_416 | -
rxn15507_c0: L-erythro-4-Hydroxyglutamate:2-oxoglutarate aminotransferase | 2-Oxoglutarate + (2S,4R)-2-amino-4-hydroxypentanedioate <=> L-Glutamate + (2R)-2-hydroxy-4-oxopentanedioate | cytosol | 2.6.1.1, 2.6.1.57, 2.6.1.27 | ABXX02000001_1_366 or ABXX02000001_1_416 | -
rxn01270_c0: L-arogenate:2-oxoglutarate aminotransferase | Oxaloacetate + Pretyrosine <=> L-Aspartate + Prephenate | cytosol | 2.6.1.1, 2.6.1.57, 2.6.1.27 | ABXX02000001_1_366 or ABXX02000001_1_416 | -

Genes: ABXX02000001_1_366, ABXX02000001_1_416